bin59.mdl (vicru93/Community-scale-metabolic-modelling-in-AD): Exchange and demand reactions
Organism: an organism or community that the file does not name
83 reactions.

Boundary reactions, extracellular space, both ways: Riboflavin; Thiamin; Cd2+; CoA; Citrate; Mg; H2S2O3; gly-glu-L; Cu2+; Gly-Met; ala-L-asp-L; Spermidine; Phosphate; Maltose; Folate; GSH; L-Methionine; H2O; Pb; Tetrathionate; GMP; Nitrite; Ala-Leu; PPi; H+; ala-L-Thr-L; ala-L-glu-L; chromate; met-L-ala-L; L-Malate; AMP; NADP; L-Methionine S-oxide; Zn2+; NH3; Ala-His; Cl-; Na+; Hg2+; Methanol; Gly-Cys; O2; L-Tryptophan; Maltohexaose; H2S; 5-Methylthio-D-ribose; Gly-Tyr; Formate; fe3; Ala-Gln; L-methionine R-oxide; Cys-Gly; Co2+; Gly-Leu; Enterobactin; Sulfite; Isocitrate; Mn2+; Gly-Phe; gly-asp-L; Gly-Gln; Acetate; Ethanol; D-Lactate; D-Methionine; K+; Sulfate; gly-asn-L; Uracil; CO2; Putrescine; Amylotriose; Fe2+; Pyruvate; H2; Fe-enterochlin; 5-Aminolevulinate; Ca2+; Acetaldehyde; L-alanylglycine; gly-pro-L.
Boundary reactions, cytosol, leaves the system: Biomass; glycogen(n-1).